One subsystem of AGORA 1.03 Pseudobutyrivibrio ruminis AD2017, a genome-scale metabolic model of Pseudobutyrivibrio ruminis AD2017: 5 reactions and 10 genes.

- D-Glutamate <-> L-glutamate(1-) in the cytosol. glutamate racemase (EC 5.1.1.3), encoded by g.208698.CDS.1914.
- ATP + L-glutamate(1-) + Ammonium -> ADP + L-glutamine + proton + hydrogenphosphate in the cytosol. Glutamine Synthetase (EC 6.3.1.2), encoded by (g.208698.CDS.1446 or g.208698.CDS.209) or g.208698.CDS.874.
- 2 L-glutamate(1-) + Nicotinamide adenine dinucleotide phosphate <-> 2-Oxoglutarate + L-glutamine + proton + Nicotinamide adenine dinucleotide phosphate - reduced in the cytosol. L-Glutamate:NADP+ oxidoreductase (transaminating), encoded by (g.208698.CDS.701 or g.208698.CDS.609) and g.208698.CDS.601.
- L-glutamate(1-) + Water + Nicotinamide adenine dinucleotide phosphate <-> 2-Oxoglutarate + proton + Nicotinamide adenine dinucleotide phosphate - reduced + Ammonium in the cytosol. glutamate dehydrogenase (NADP) (EC 1.4.1.13, 1.4.1.3, 1.4.1.4), encoded by g.208698.CDS.1485.
- L-glutamate(1-) + proton -> 4-Aminobutanoate + carbon dioxide in the cytosol. Glutamate Decarboxylase (EC 4.1.1.15), encoded by g.208698.CDS.2159 or g.208698.CDS.2470.

Subsystem: Glutamate metabolism